Histidine metabolism in Escherichia coli P0299438 4
Subsystem of AGORA2 Escherichia coli P0299438 4, a genome-scale metabolic model of Escherichia coli P0299438 4, version 2.01. It holds 12 reactions and 9 genes.

1. ATP phosphoribosyltransferase, EC 2.4.2.17
   ATP + 5-Phospho-alpha-D-ribose 1-diphosphate -> Diphosphate + 1-(5-Phosphoribosyl)-ATP  (cytosol)
   Genes: 1116039.3.2376_1.peg

2. phosphoribosyl-ATP pyrophosphatase, EC 3.6.1.31
   H2O + 1-(5-Phosphoribosyl)-ATP -> H+ + Diphosphate + 1-(5-Phosphoribosyl)-AMP  (cytosol)
   Genes: 1116039.3.2383_5_4.peg

3. phosphoribosyl-AMP cyclohydrolase, EC 3.5.4.19
   H2O + 1-(5-Phosphoribosyl)-AMP -> 1-(5-Phosphoribosyl)-5-[(5-phosphoribosylamino)methylideneamino]imidazole-4-carboxamide  (cytosol)
   Genes: 1116039.3.2383_5_4.peg

4. 1-(5-phosphoribosyl)-5-[(5-phosphoribosylamino)methylideneamino)imidazole-4-carboxamide isomerase, EC 5.3.1.16
   1-(5-Phosphoribosyl)-5-[(5-phosphoribosylamino)methylideneamino]imidazole-4-carboxamide <-> 5-[(5-phospho-1-deoxyribulos-1-ylamino)methylideneamino]-1-(5-phosphoribosyl)imidazole-4-carboxamide  (cytosol)
   Genes: 1116039.3.2381_6.peg

5. Imidazole-glycerol-3-phosphate synthase, EC 2.4.2.-
   L-glutamine + 5-[(5-phospho-1-deoxyribulos-1-ylamino)methylideneamino]-1-(5-phosphoribosyl)imidazole-4-carboxamide -> 5-Amino-1-(5-Phospho-D-ribosyl)imidazole-4-carboxamide + D-erythro-1-(Imidazol-4-yl)glycerol 3-phosphate + L-glutamate + H+  (cytosol)
   Genes: 1116039.3.2380_7.peg

6. imidazoleglycerol-phosphate dehydratase, EC 4.2.1.19
   D-erythro-1-(Imidazol-4-yl)glycerol 3-phosphate -> H2O + 3-(Imidazol-4-yl)-2-oxopropyl phosphate  (cytosol)
   Genes: 1116039.3.2379_11_8.peg

7. Histidinol-phosphate aminotransferase (EC 2.6.1.9)
   2-Oxoglutarate + L-Histidinol phosphate <-> L-glutamate + 3-(Imidazol-4-yl)-2-oxopropyl phosphate  (cytosol)
   Genes: 1116039.3.2378_9.peg

8. histidinol-phosphatase, EC 3.1.3.15
   H2O + L-Histidinol phosphate -> L-Histidinol + phosphate  (cytosol)
   Genes: 1116039.3.2379_11_8.peg

9. histidinol dehydrogenase, EC 1.1.1.23
   H2O + L-Histidinol + 2 NAD+ -> 3 H+ + L-histidine + 2 NADH  (cytosol)
   Genes: 1116039.3.2377_15.peg

10. L-histidinol:NAD+ oxidoreductase
   L-Histidinol + NAD+ <-> H+ + L-Histidinal + NADH  (cytosol)
   Genes: ECP02994384_RS12015

11. L-histidinal:NAD+ oxidoreductase
   H2O + L-Histidinal + NAD+ -> 2 H+ + L-histidine + NADH  (cytosol)
   Genes: ECP02994384_RS12015

12. iad[c] amidohydrolase, EC 3.5.1.4
   H2O + Indole-3-acetamide -> indole-3-acetate + Ammonium  (cytosol)
   Genes: ECP02994384_RS01195